A KEGG organism pathway
Organism: Occallatibacter bavaricus (Prokaryotes > Bacteria > Acidobacteriota > Occallatibacter)
Genes are placed on KEGG's reference pathway by orthology. The organism may not use every step.
Only part of this genome's gene assignments is listed here.

## Reactions
  dTMP => dTDP. ATP + dTMP <=> ADP + dTDP (R02094, EC 2.7.4.9). Catalysed by dTMP kinase: tmk (P8935_08370).
  Xanthosine 5'-phosphate => GMP. ATP + Xanthosine 5'-phosphate + Ammonia <=> AMP + Diphosphate + GMP (R01230, EC 6.3.5.2). Catalysed by GMP synthase (glutamine-hydrolysing): guaA (P8935_09035).
  Xanthosine 5'-phosphate => GMP. ATP + Xanthosine 5'-phosphate + L-Glutamine + H2O <=> AMP + Diphosphate + GMP + L-Glutamate (R01231, EC 6.3.5.2). Catalysed by GMP synthase (glutamine-hydrolysing): guaA.
  Hypoxanthine => IMP. IMP + Diphosphate <=> Hypoxanthine + 5-Phospho-alpha-D-ribose 1-diphosphate (R01132, EC 2.4.2.8). Catalysed by hypoxanthine phosphoribosyltransferase: hpt (P8935_15500).
  Guanine => GMP. GMP + Diphosphate <=> Guanine + 5-Phospho-alpha-D-ribose 1-diphosphate (R01229, EC 2.4.2.8). Catalysed by hypoxanthine phosphoribosyltransferase: hpt.
  dUMP => dUDP. ATP + dUMP <=> ADP + dUDP (R02098, EC 2.7.4.9). Catalysed by dTMP kinase: tmk.
  dTTP => dTMP. dTTP + H2O <=> dTMP + Diphosphate (R11323, EC 3.6.1.9). Catalysed by nucleoside triphosphate diphosphatase: mazG (P8935_17075).
  Xanthine => Xanthosine 5'-phosphate. Xanthosine 5'-phosphate + Diphosphate <=> Xanthine + 5-Phospho-alpha-D-ribose 1-diphosphate (R02142, EC 2.4.2.8). Catalysed by hypoxanthine phosphoribosyltransferase: hpt.
  ATP => AMP. ATP + H2O <=> AMP + Diphosphate (R00087, EC 3.6.1.9). Catalysed by nucleoside triphosphate diphosphatase: mazG.
  GTP => GMP. GTP + H2O <=> GMP + Diphosphate (R00426, EC 3.6.1.9). Catalysed by nucleoside triphosphate diphosphatase: mazG.
  UTP => UMP. UTP + H2O <=> UMP + Diphosphate (R00662, EC 3.6.1.9). Catalysed by nucleoside triphosphate diphosphatase: mazG.
  CTP => CMP. CTP + H2O <=> CMP + Diphosphate (R00515, EC 3.6.1.9). Catalysed by nucleoside triphosphate diphosphatase: mazG.

Name of this pathway: Nucleotide metabolism - Occallatibacter bavaricus
KEGG pathway obv01232
Class: Pathway map
